Purine metabolism in an organism or community that the file does not name
Subsystem of SRR9275192.asm1 (Gibbons-Lab/2021_microbiome_course_data), a genome-scale metabolic model of an organism or community that the file does not name. It holds 12 reactions and 10 genes.
The model file names no subsystems; reactions are grouped by the subsystem or pathway that their identifiers have in BiGG, VMH, KEGG or MetaCyc, so a group may be only a fragment of its pathway.

reaction | equation | compartment | EC | gene rule | PMID
DGTP:pyruvate 2-O-phosphotransferase, cytosol | DGDP + H+ + Phosphoenolpyruvate -> DGTP + Pyruvate | cytosol | 2.7.1.40 | k141_52_167 | -
ANTDR | ATP + Reduced FMN -> DATP + FMN C17H19N4O9P + H2O | cytosol | - | k141_28_25 | -
AP3S | ADP + ATP + 4 H+ -> P1,P3-Bis(5-adenosyl) triphosphate + Diphosphate | cytosol | - | k141_16_84 | -
TPHAP | H2O + P1,P3-Bis(5-adenosyl) triphosphate -> ADP + AMP + 5 H+ | cytosol | - | - | -
ATAH_1 | Allantoate + H2O <-> (-)-Ureidoglycolate + Urea | cytosol | - | - | -
Deoxyguanosine kinase | ATP + Deoxyguanosine -> ADP + DGMP + H+ | cytosol | 2.7.1.113, 2.7.1.145, 2.7.1.74 | k141_11_101 | -
GDPDPKE | ATP + GTP + 6 H+ -> AMP + PppGpp | cytosol | - | k141_54_62 or k141_54_96 | -
GDTPR | H2O + PppGpp -> 8 H+ + Phosphate + Guanosine 3',5'-bis(diphosphate) | cytosol | - | k141_52_137 or k141_54_96 | -
PPGPPDPE | H2O + PppGpp -> GTP + 7 H+ + Diphosphate | cytosol | - | k141_54_62 | -
Ribosylpyrimidine nucleosidase | Guanosine + H2O -> Guanine + D-Ribose | cytosol | 3.2.2.1, 3.2.2.8 | k141_11_132 or k141_28_58 or k141_65_24 | -
RNTR2_2 | Reduced FMN + GTP -> DGTP + FMN C17H19N4O9P + H2O | cytosol | - | k141_28_25 | -
DATP:pyruvate O2-phosphotransferase Purine metabolism EC:2.7.1.40 | DADP + H+ + Phosphoenolpyruvate -> DATP + Pyruvate | cytosol | 2.7.1.40 | k141_52_167 | -